One carbon pool by folate in Neisseria gonorrhoeae
Subsystem of 485.9947 (emmamglass/PATHGENN), a genome-scale metabolic model of Neisseria gonorrhoeae. It holds 15 reactions and 12 genes.
The model file names no subsystems; reactions are grouped by the subsystem or pathway that their identifiers have in BiGG, VMH, KEGG or MetaCyc, so a group may be only a fragment of its pathway.
The model names genes by KEGG entries, such as ngk:NGK_2265. These are probably homologs, not this organism's own genes.

- 5-Formyltetrahydrofolate + ATP -> 5-10-Methenyltetrahydrofolate + ADP + Phosphate in the cytosol. 5-Formyltetrahydrofolate Cyclo-Ligase (EC 6.3.3.2), encoded by ngk:NGK_2265.
- N-Formyl-GAR + 2 H+ + Tetrahydrofolate <-> GAR + H2O + 5-10-Methenyltetrahydrofolate in the cytosol. N2-Formyl-N1-(5-phospho-D-ribosyl)glycinamide formyltransferase (EC 2.1.2.2), encoded by ngk:NGK_0286.
- H+ + 10-Formyltetrahydrofolate <-> H2O + 5-10-Methenyltetrahydrofolate in the cytosol. Methenyltetrahydrofolate Cyclohydrolase (EC 3.5.4.9), encoded by ngo:NGO1999.
- NADPH + 5-10-Methenyltetrahydrofolate <-> NADP + 5-10-Methylenetetrahydrofolate in the cytosol. Methylenetetrahydrofolate Dehydrogenase (Nadp+) (EC 1.5.1.5), encoded by ngo:NGO1999.
- NADH + H+ + 5-10-Methylenetetrahydrofolate <-> NAD + 5-Methyltetrahydrofolate in the cytosol. 5-Methyltetrahydrofolate:Nad+ Oxidoreductase (EC 1.5.1.20), encoded by ngk:NGK_0870.
- NADPH + H+ + 5-10-Methylenetetrahydrofolate <-> NADP + 5-Methyltetrahydrofolate in the cytosol. 5,10-methylenetetrahydrofolate reductase (FADH)-(NADP) (EC 1.5.1.20), encoded by ngk:NGK_0870.
- H+ + 5-Formyltetrahydrofolate -> H2O + 5-10-Methenyltetrahydrofolate in the cytosol. RXN-6321 (EC 2.1.2.10), encoded by ngo:NGO1406 or age:AA314_08926.
- Formate + Tetrahydrofolate + ATP <-> 10-Formyltetrahydrofolate + ADP + Phosphate in the cytosol. Formate--Tetrahydrofolate Ligase (EC 6.3.4.3), encoded by ngk:NGK_0086.
- L-Methionyl-tRNA + 10-Formyltetrahydrofolate <-> N-Formylmethionyl-tRNA + H+ + Tetrahydrofolate in the cytosol. 10-Formyltetrahydrofolate:L-methionyl-tRNA N-formyltransferase (EC 2.1.2.9), encoded by exm:U719_10860 or srb:P148_SR1C001G0826 or ngk:NGK_2398.
- Folate + 2 NADPH + 2 H+ <-> 2 NADP + Tetrahydrofolate in the cytosol. 5,6,7,8-Tetrahydrofolate:Nadp+ Oxidoreductase (EC 1.5.1.3), encoded by this:HZT40_08735 or ngo:NGO1694.
- NADP + Tetrahydrofolate <-> NADPH + H+ + Dihydrofolate in the cytosol. 5,6,7,8-tetrahydrofolate:NADP+ oxidoreductase (EC 1.5.1.3), encoded by this:HZT40_08735 or ngo:NGO1694.
- NAD + Dihydrofolate <-> NADH + H+ + Folate in the cytosol. Dihydrofolate:NAD+ oxidoreductase (EC 1.5.1.3), encoded by this:HZT40_08735 or ngo:NGO1694.
- 2 NAD + Tetrahydrofolate <-> 2 NADH + 2 H+ + Folate in the cytosol. 5,6,7,8-Tetrahydrofolate:NAD+ oxidoreductase (EC 1.5.1.3), encoded by this:HZT40_08735 or ngo:NGO1694.
- NADP + Dihydrofolate <-> NADPH + H+ + Folate in the cytosol. Dihydrofolate:NADP+ oxidoreductase (EC 1.5.1.3), encoded by this:HZT40_08735 or ngo:NGO1694.
- NADH + H+ + Dihydrofolate <-> NAD + Tetrahydrofolate in the cytosol. 5,6,7,8-Tetrahydrofolate:NAD+ oxidoreductase (EC 1.5.1.3), encoded by this:HZT40_08735 or ngo:NGO1694.